A KEGG organism pathway
Organism: Rhodococcus sp. WAY2 (Prokaryotes > Bacteria > Actinomycetota > Rhodococcus)
The steps and any description are KEGG's general ones. This genome's genes are matched to them by orthology.
Only part of this genome's gene assignments is listed here.

## Reactions
- Adipyl-CoA => 5-Carboxy-2-pentenoyl-CoA. Adipyl-CoA + FAD <=> 5-Carboxy-2-pentenoyl-CoA + FADH2 (R06943, EC 1.3.99.-). Catalysed by acyl-CoA dehydrogenase: fadE (GFS60_04043).
- 5-Carboxy-2-pentenoyl-CoA => (3S)-3-Hydroxyadipyl-CoA. 5-Carboxy-2-pentenoyl-CoA + H2O <=> (3S)-3-Hydroxyadipyl-CoA (R06942, EC 4.2.1.17). Catalysed by enoyl-CoA hydratase: paaF (GFS60_00198), paaF (GFS60_02248); 3-hydroxyacyl-CoA dehydrogenase / enoyl-CoA hydratase / 3-hydroxybutyryl-CoA epimerase: fadB (GFS60_00601), fadB (GFS60_07227).
- (3S)-3-Hydroxyadipyl-CoA => 3-Oxoadipyl-CoA. (3S)-3-Hydroxyadipyl-CoA + NAD+ <=> 3-Oxoadipyl-CoA + NADH + H+ (R06941, EC 1.1.1.35). Catalysed by 3-hydroxyacyl-CoA dehydrogenase / enoyl-CoA hydratase / 3-hydroxybutyryl-CoA epimerase: fadB.
- Cyclohexane => Cyclohexanol. Cyclohexane + Oxygen + NADH + H+ <=> Cyclohexanol + NAD+ + H2O (R06945, EC 1.14.15.3). Catalysed by alkane 1-monooxygenase: alkB (GFS60_05528).

The pathway described above: Caprolactam degradation - Rhodococcus sp. WAY2
KEGG pathway rhwy00930
Class: Metabolism > Xenobiotics biodegradation and metabolism
